Methane metabolism - Mycobacterium tuberculosis CDC1551
KEGG pathway mtc00680
Organism: Mycobacterium tuberculosis CDC1551 (Prokaryotes > Bacteria > Actinomycetota > Mycobacterium)
Derived from the reference map by orthology, which does not show that the pathway is active here.
Class: Metabolism > Energy metabolism

Methane is metabolized principally by methanotrophs and methanogens in the global carbon cycle. Methanotrophs consume methane as the only source of carbon, while methanogens produce methane as a metabolic byproduct. Methylotrophs, which are microorganisms that can obtain energy for growth by oxidizing one-carbon compounds, such as methanol and methane, are situated between methanotrophs and methanogens. Methanogens can obtain energy for growth by converting a limited number of substrates to methane under anaerobic conditions. Three types of methanogenic pathways are known: CO2 to methane, methanol to methane, and acetate to methane. Methanogens use 2-mercaptoethanesulfonate (CoM; coenzyme M) as the terminal methyl carrier in methanogenesis and have four enzymes for CoM biosynthesis. Coenzyme B-Coenzyme M heterodisulfide reductase (Hdr), requiring for the final reaction steps of methanogenic pathway, is divided into two types: cytoplasmic HdrABC in most methanogens and membrane-bound HdrED in Methanosarcina species. In methanotrophs and methyltrophs methane is oxidized to form formaldehyde, which is at the diverging point for further oxidation to CO2 for energy source and assimilation for biosynthesis. There are three pathways that convert formaldehyde to C2 or C3 compounds: serine pathway, ribulose monophosphate pathway, and xylulose monophosphate pathway. The first two pathways are found in prokaryotes and the third is found in yeast. As a special case of methylotrophs, various amines can be used as carbon sources in trimethylamine metabolism.

Serine biosynthesis, glycerate-3P => serine (module M00020, complete in this genome):
1. 3-Phospho-D-glycerate => 3-Phosphonooxypyruvate. 3-Phospho-D-glycerate + NAD+ <=> 3-Phosphonooxypyruvate + NADH + H+ (R01513, EC 1.1.1.95). Catalysed by D-3-phosphoglycerate dehydrogenase / 2-oxoglutarate reductase: MT0753, serA (MT3074).
2. 3-Phosphonooxypyruvate => O-Phospho-L-serine. O-Phospho-L-serine + 2-Oxoglutarate <=> 3-Phosphonooxypyruvate + L-Glutamate (R04173, EC 2.6.1.52). Catalysed by phosphoserine aminotransferase: MT0907.
3. O-Phospho-L-serine => L-Serine. O-Phospho-L-serine + H2O <=> L-Serine + Orthophosphate (R00582, EC 3.1.3.3). Catalysed by phosphoserine phosphatase: serB (MT3127).

F420 biosynthesis, archaea (module M00378, partly present):
1. 5-Amino-6-(1-D-ribitylamino)uracil => 5-Amino-5-(4-hydroxybenzyl)-6-(D-ribitylimino)-5,6-dihydrouracil. 5-Amino-6-(1-D-ribitylamino)uracil + L-Tyrosine + S-Adenosyl-L-methionine <=> 5-Amino-5-(4-hydroxybenzyl)-6-(D-ribitylimino)-5,6-dihydrouracil + Iminoglycine + L-Methionine + 5'-Deoxyadenosine (R12161, EC 2.5.1.147). Catalysed by FO synthase: MT1210.
2. 5-Amino-5-(4-hydroxybenzyl)-6-(D-ribitylimino)-5,6-dihydrouracil => 7,8-Didemethyl-8-hydroxy-5-deazariboflavin. 5-Amino-5-(4-hydroxybenzyl)-6-(D-ribitylimino)-5,6-dihydrouracil + S-Adenosyl-L-methionine <=> 7,8-Didemethyl-8-hydroxy-5-deazariboflavin + Ammonia + L-Methionine + 5'-Deoxyadenosine (R12162, EC 4.3.1.32). Catalysed by FO synthase: MT1210.
3. New starting compound: (2S)-2-Phospholactate => (2S)-Lactyl-2-diphospho-5'-guanosine. (2S)-2-Phospholactate + GTP <=> (2S)-Lactyl-2-diphospho-5'-guanosine + Diphosphate (R09397, EC 2.7.7.68). Catalysed by 2-phospho-L-lactate/phosphoenolpyruvate guanylyltransferase: MT3061.
4. (2S)-Lactyl-2-diphospho-5'-guanosine + 7,8-Didemethyl-8-hydroxy-5-deazariboflavin => Coenzyme F420-0. 7,8-Didemethyl-8-hydroxy-5-deazariboflavin + (2S)-Lactyl-2-diphospho-5'-guanosine <=> Coenzyme F420-0 + GMP (R09398, EC 2.7.8.28). Catalysed by LPPG:FO 2-phospho-L-lactate transferase: MT3359.
5. Coenzyme F420-0 => Coenzyme F420-1. Coenzyme F420-0 + GTP + L-Glutamate <=> Coenzyme F420-1 + GDP + Orthophosphate (R09399, EC 6.3.2.31). Catalysed by dehydro coenzyme F420 reductase / coenzyme F420-0:L-glutamate ligase / coenzyme F420-1:gamma-L-glutamate ligase: MT3361.
6. Coenzyme F420-1 => Coenzyme F420. Coenzyme F420-1 + GTP + L-Glutamate <=> Coenzyme F420 + GDP + Orthophosphate (R09400, EC 6.3.2.34). Catalysed by dehydro coenzyme F420 reductase / coenzyme F420-0:L-glutamate ligase / coenzyme F420-1:gamma-L-glutamate ligase: MT3361.

Formaldehyde assimilation, ribulose monophosphate pathway (module M00345, partly present):
1. D-Ribulose 5-phosphate + Formaldehyde => D-arabino-Hex-3-ulose 6-phosphate. Reaction R05338. No gene is listed for this step.
2. D-arabino-Hex-3-ulose 6-phosphate => D-Fructose 6-phosphate. Reaction R05339. No gene is listed for this step.
3. D-Fructose 6-phosphate => D-Fructose 1,6-bisphosphate. ATP + D-Fructose 6-phosphate <=> ADP + D-Fructose 1,6-bisphosphate (R00756, EC 2.7.1.11). Catalysed by 6-phosphofructokinase 2: MT2088; ATP-dependent phosphofructokinase / diphosphate-dependent phosphofructokinase: pfkA (MT3090).
4. D-Fructose 1,6-bisphosphate <=> D-Glyceraldehyde 3-phosphate. D-Fructose 1,6-bisphosphate <=> Glycerone phosphate + D-Glyceraldehyde 3-phosphate (R01068, EC 4.1.2.13). Catalysed by fructose-bisphosphate aldolase, class II: fba (MT0379).

Further reactions:
Glycine => L-Serine. 5,10-Methylenetetrahydrofolate + Glycine + H2O <=> Tetrahydrofolate + L-Serine (R00945, EC 2.1.2.1). Catalysed by glycine hydroxymethyltransferase: glyA-1 (MT0076), glyA-2 (MT1125).
2-Phospho-D-glycerate <=> Phosphoenolpyruvate. 2-Phospho-D-glycerate <=> Phosphoenolpyruvate + H2O (R00658, EC 4.2.1.11). Catalysed by enolase 1/2/3: eno (MT1051).
Oxaloacetate => (S)-Malate. (S)-Malate + NAD+ <=> Oxaloacetate + NADH + H+ (R00342, EC 1.1.1.37). Catalysed by malate dehydrogenase: mdh (MT1278).
Acetate <=> Acetyl phosphate. ATP + Acetate <=> ADP + Acetyl phosphate (R00315, EC 2.7.2.1). Catalysed by acetate kinase: ackA (MT0422).
Acetyl phosphate <=> Acetyl-CoA. Acetyl-CoA + Orthophosphate <=> CoA + Acetyl phosphate (R00230, EC 2.3.1.8). Catalysed by phosphate acetyltransferase: pta (MT0421).
Acetate <=> Acetyl-CoA. ATP + Acetate + CoA <=> AMP + Diphosphate + Acetyl-CoA (R00235, EC 6.2.1.1). Catalysed by acetyl-CoA synthetase: acs (MT3768).
(2R)-3-Sulfolactate => 3-Sulfopyruvate. (2R)-3-Sulfolactate + NAD+ <=> 3-Sulfopyruvate + NADH + H+ (R07136, EC 1.1.1.37). Catalysed by malate dehydrogenase: mdh.
D-Fructose 1,6-bisphosphate => D-Fructose 6-phosphate. D-Fructose 1,6-bisphosphate + H2O <=> D-Fructose 6-phosphate + Orthophosphate (R00762, EC 3.1.3.11). Catalysed by fructose-1,6-bisphosphatase II: glpX (MT1131).
L-Serine => 5,10-Methylenetetrahydromethanopterin. L-Serine + 5,6,7,8-Tetrahydromethanopterin <=> 5,10-Methylenetetrahydromethanopterin + Glycine + H2O (R09099, EC 2.1.2.1). Catalysed by glycine hydroxymethyltransferase: glyA-1, glyA-2.
2-Phospho-D-glycerate <=> 3-Phospho-D-glycerate (R01518, EC 5.4.2.11). Catalysed by 2,3-bisphosphoglycerate-dependent phosphoglycerate mutase: gpm (MT0508).
Phosphoenolpyruvate => Enolpyruvoyl-2-diphospho-5'-guanosine. Phosphoenolpyruvate + GTP <=> Enolpyruvoyl-2-diphospho-5'-guanosine + Diphosphate (R12646, EC 2.7.7.105). Catalysed by 2-phospho-L-lactate/phosphoenolpyruvate guanylyltransferase: MT3061.
Enolpyruvoyl-2-diphospho-5'-guanosine + 7,8-Didemethyl-8-hydroxy-5-deazariboflavin => Dehydro coenzyme F420-0. Enolpyruvoyl-2-diphospho-5'-guanosine + 7,8-Didemethyl-8-hydroxy-5-deazariboflavin <=> GMP + Dehydro coenzyme F420-0 (R12648, EC 2.7.8.28). Catalysed by LPPG:FO 2-phospho-L-lactate transferase: MT3359.
Dehydro coenzyme F420-0 => Coenzyme F420-0. Coenzyme F420-0 + FMN <=> Dehydro coenzyme F420-0 + Reduced FMN (R12720, EC 1.3.8.17). Catalysed by dehydro coenzyme F420 reductase / coenzyme F420-0:L-glutamate ligase / coenzyme F420-1:gamma-L-glutamate ligase: MT3361.
S-(Hydroxymethyl)glutathione => S-Formylglutathione. S-(Hydroxymethyl)glutathione + NAD+ <=> S-Formylglutathione + NADH + H+ (R06983, EC 1.1.1.284). Catalysed by S-(hydroxymethyl)glutathione dehydrogenase / alcohol dehydrogenase: MT0786.

Compounds on the reference map, across all species:
CO2; Pyruvate; Acetyl-CoA; Acetate; Oxaloacetate; Glycine; Glyoxylate; Formate; L-Serine; Formaldehyde; Phosphoenolpyruvate; L-Tyrosine; D-Fructose 6-phosphate; Tetrahydrofolate; Glycerone phosphate; D-Glyceraldehyde 3-phosphate; Methanol; 5,10-Methylenetetrahydrofolate; (S)-Malate; Hydroxypyruvate; Glycerone; 3-Phospho-D-glycerate; D-Ribulose 5-phosphate; Methylamine; Acetyl phosphate; D-Xylulose 5-phosphate; CO; D-Glycerate; 2-Oxoadipate; D-Fructose 1,6-bisphosphate; Tyramine; Dimethylamine; Trimethylamine; Sulfoacetaldehyde; 2-Phospho-D-glycerate; Methanofuran; Coenzyme F420; Formylmethanofuran; O-Phospho-L-serine; S-Formylglutathione; N-Methyl-L-glutamate; Reduced coenzyme F420; Trimethylamine N-oxide; 5,6,7,8-Tetrahydromethanopterin; 5-Formyl-5,6,7,8-tetrahydromethanopterin; Methane; 3-Phosphonooxypyruvate; Coenzyme M; 2-(Methylthio)ethanesulfonate; 5,10-Methenyltetrahydromethanopterin; L-Malyl-CoA; 5,10-Methylenetetrahydromethanopterin; 5-Methyl-5,6,7,8-tetrahydromethanopterin; Coenzyme B; 5-Amino-6-(1-D-ribitylamino)uracil; Coenzyme M 7-mercaptoheptanoylthreonine-phosphate heterodisulfide; 3-Sulfopyruvate; D-arabino-Hex-3-ulose 6-phosphate; (2R)-O-Phospho-3-sulfolactate; (2R)-3-Sulfolactate; S-(Hydroxymethyl)glutathione; (R)-(Homo)2-citrate; 2-Oxopimelate; 2-Oxosuberate; 7-Oxoheptanoic acid; 7-Mercaptoheptanoic acid; 7-Mercaptoheptanoylthreonine; (-)-threo-Iso(homo)2-citrate; (R)-(Homo)3-citrate; (-)-threo-Iso(homo)3-citrate; 5-Methyl-H4SPT; Tetrahydrosarcinapterin; Coenzyme F420-3; Coenzyme F420-1; Coenzyme F420-0; 7,8-Didemethyl-8-hydroxy-5-deazariboflavin; (2S)-Lactyl-2-diphospho-5'-guanosine; (2S)-2-Phospholactate; cis-(Homo)2-aconitate; cis-(Homo)3-aconitate; gamma-Glutamyltyramine; (5-Formylfuran-3-yl)methyl phosphate; [5-(Aminomethyl)furan-3-yl]methyl phosphate; [5-(Aminomethyl)furan-3-yl]methyl diphosphate; (4-{4-[2-(gamma-L-Glutamylamino)ethyl]phenoxymethyl}furan-2-yl)methanamine; 5-Amino-5-(4-hydroxybenzyl)-6-(D-ribitylimino)-5,6-dihydrouracil; Dehydro coenzyme F420-0; Enolpyruvoyl-2-diphospho-5'-guanosine

Modules complete in this genome:
Serine biosynthesis, glycerate-3P => serine (M00020)

Related pathways:
Glycolysis / Gluconeogenesis; Pentose phosphate pathway; Glycine, serine and threonine metabolism; Lysine biosynthesis; Glyoxylate and dicarboxylate metabolism; Other carbon fixation pathways; Riboflavin metabolism; Folate biosynthesis; Nitrogen metabolism; Sulfur metabolism
